Organism: Homo sapiens
Category: Metabolic

Description
A triglyceride (TG, triacylglycerol, TAG, or triacylglyceride) is an ester derived from glycerol and three fatty acids. Triglycerides are the main constituents of body fat in humans and other animals, as well as vegetable fat. They are also present in the blood to enable the bidirectional transference of adipose fat and blood glucose from the liver, and are a major component of human skin oils. (Wikipedia) De novo biosynthesis of triglycerides is also known as the phosphatidic acid pathway, and it is mainly associated with the liver and adipose tissue. All membrane-localized enzymes are coloured dark green in the image. First, dihydroxyacetone phosphate (or glycerone phosphate) from glycolysis is used by the cytosolic enzyme glycerol-3-phosphate dehydrogenase [NAD(+)] to synthesize sn-glycerol 3-phosphate. Second, the mitochondrial outer membrane enzyme glycerol-3-phosphate acyltransferase esterifies an acyl-group to the sn-1 position of sn-glycerol 3-phosphate to form 1-acyl-sn-glycerol 3-phosphate (lysophosphatidic acid or LPA). The next three steps are localized to the endoplasmic reticulum membrane. The enzyme 1-acyl-sn-glycerol-3-phosphate acyltransferase converts LPA into phosphatidic acid (1,2-diacyl-sn-glycerol 3-phosphate) by esterifying an acyl-group to the sn-2 position of the glycerol backbone. Next, magnesium-dependent phosphatidate phosphatase catalyzes the conversion of phosphatidic acid into diacylglycerol. Last, the enzyme diacylglycerol O-acyltransferase synthesizes triacylglycerol from diacylglycerol and a fatty acyl-CoA.

Reactions and transport
1. NADH + Dihydroxyacetone phosphate + Hydrogen Ion => NAD + Glycerol 3-phosphate; catalyst: Glycerol-3-phosphate dehydrogenase [NAD(+)], cytoplasmic (GPD1)
2. Docosanoyl-CoA + Glycerol 3-phosphate => Coenzyme A + LPA(22:0/0:0); catalyst: Glycerol-3-phosphate acyltransferase 1, mitochondrial (GPAM)
3. Tetradecanoyl-CoA + LPA(22:0/0:0) => Coenzyme A + PA(22:0/14:0); catalyst: 1-acyl-sn-glycerol-3-phosphate acyltransferase alpha (AGPAT1)
4. Water + PA(22:0/14:0) => DG(22:0/14:0/0:0) + Phosphate; catalyst: Phosphatidate phosphatase LPIN1 (LPIN1)
5. Isopentadecanoyl-CoA + DG(22:0/14:0/0:0) => Coenzyme A + TG(22:0/14:0/i-15:0); catalyst: Diacylglycerol O-acyltransferase 1 (DGAT1)

Linked pathways
Glycolysis via Dihydroxyacetone phosphate

Proteins
Glycerol-3-phosphate acyltransferase 1, mitochondrial (GPAM, Q9HCL2); Glycerol-3-phosphate dehydrogenase [NAD(+)], cytoplasmic (GPD1, P21695); 1-acyl-sn-glycerol-3-phosphate acyltransferase alpha (AGPAT1, Q99943); Diacylglycerol O-acyltransferase 1 (DGAT1, O75907); Phosphatidate phosphatase LPIN1 (LPIN1, Q14693)

Metabolites
Coenzyme A; DG(22:0/14:0/0:0); Dihydroxyacetone phosphate; Docosanoyl-CoA; Glycerol 3-phosphate; Hydrogen Ion; Isopentadecanoyl-CoA; LPA(22:0/0:0); NAD; NADH; PA(22:0/14:0); Phosphate; TG(22:0/14:0/i-15:0); Tetradecanoyl-CoA; Water

References
PMID 18238778, PMID 21873652, PMID 16214399, PMID 8944226, PMID 24549054, PMID 7772607, PMID 14702039, PMID 17974005

Pathway: De Novo Triacylglycerol Biosynthesis TG(22:0/14:0/i-15:0) (SMP0036072, PW036974)